lolitrem B biosynthesis in an organism or community that the file does not name
Subsystem of Prokaryote_Universal (emmamglass/reconstructor), a genome-scale metabolic model of an organism or community that the file does not name. It holds 15 reactions.
The model file names no subsystems; reactions are grouped by the subsystem or pathway that their identifiers have in BiGG, VMH, KEGG or MetaCyc, so a group may be only a fragment of its pathway.

1. paspaline, NADPH:oxygen oxidoreductase (rxn41533_c)
   O2 + Red-NADPH-Hemoprotein-Reductases + Paspaline <-> H2O + H+ + Flavin + Terpendole E  (cytosol)

2. 20,21-diprenylterpendole C oxidase (rxn40510_c), EC 1.14.14.-
   3 O2 + 3 Red-NADPH-Hemoprotein-Reductases + 20,21-diprenylterpendole C <-> 4 H2O + 3 H+ + 3 Flavin + lolitrem B  (cytosol)

3. rxn41449_c
   2 O2 + 2 Red-NADPH-Hemoprotein-Reductases + terpendole B <-> 2 H2O + 2 H+ + 2 Flavin + terpendole I  (cytosol)

4. rxn41970_c
   O2 + Red-NADPH-Hemoprotein-Reductases + Terpendole G <-> H2O + Formate + 2 H+ + Flavin + terpendole B  (cytosol)

5. terpendole F oxidase (rxn44319_c)
   O2 + Red-NADPH-Hemoprotein-Reductases + terpendole F <-> 2 H2O + H+ + Flavin + Terpendole G  (cytosol)

6. rxn46401_c
   O2 + Red-NADPH-Hemoprotein-Reductases + Terpendole E <-> H2O + H+ + Flavin + terpendole F  (cytosol)

7. rxn46572_c
   O2 + Red-NADPH-Hemoprotein-Reductases + terpendole J <-> 2 H2O + H+ + Flavin + terpendole C  (cytosol)

8. 20,21-diprenylterpendole I monooxygenase (rxn46673_c)
   3 O2 + 3 Red-NADPH-Hemoprotein-Reductases + 20,21-diprenylterpendole I <-> 4 H2O + 3 H+ + 3 Flavin + lolitriol  (cytosol)

9. 20,21-diprenylterpendole J oxidase (rxn48001_c)
   3 O2 + 3 Red-NADPH-Hemoprotein-Reductases + 20,21-diprenylterpendole J <-> 4 H2O + 3 H+ + 3 Flavin + lolitrem E  (cytosol)

10. rxn48133_c
   O2 + Red-NADPH-Hemoprotein-Reductases + lolitrem E <-> 2 H2O + H+ + Flavin + lolitrem B  (cytosol)

11. lolitriol dimethylallyltransferase (rxn47823_c)
   DMAPP + lolitriol <-> PPi + H+ + lolitrem E  (cytosol)

12. terpendole C dimethylallyltransferase (rxn42806_c)
   2 DMAPP + terpendole C <-> 2 PPi + 2 H+ + 20,21-diprenylterpendole C  (cytosol)

13. terpendole I dimethylallyltransferase (rxn45382_c)
   DMAPP + terpendole I <-> PPi + H+ + terpendole J  (cytosol)

14. terpendole J dimethylallyltransferase (rxn43218_c)
   2 DMAPP + terpendole J <-> 2 PPi + 2 H+ + 20,21-diprenylterpendole J  (cytosol)

15. Terpendole I Dimethylallyltransferase (rxn47343_c)
   2 DMAPP + terpendole I <-> 2 PPi + 2 H+ + 20,21-diprenylterpendole I  (cytosol)